EMBL GEMs Odoribacter laneus YIT 12061, a genome-scale metabolic model of Odoribacter laneus YIT 12061: subsystems with one or two reactions
The model file names no subsystems; reactions are grouped by the subsystem or pathway that their identifiers have in BiGG, VMH, KEGG or MetaCyc, so a group may be only a fragment of its pathway.

- H2O + NAD+ + 2-Hydroxy-5-carboxymethylmuconate-Semialdehyde -> 2 H+ + NADH + 5-Carboxymethyl-2-hydroxymuconate in the cytosol. 4 carboxy 2 hydroxymuconate 6 semialdehyde dehydrogenase (EC 1.2.1.60), no gene assigned.
Subsystem: Tyrosine metabolism

- 4-Hydroxybenzoate + H+ + NADPH + O2 -> H2O + NADP+ + 3,4-Dihydroxybenzoate in the cytosol. 4 hydroxybenzoate NADPHoxygen oxidoreductase  3 hydroxylating (EC 1.14.13.33), no gene assigned.
Subsystem: Aromatic Compounds Degradation, B Ketoadipate pathway

- N-Acetyl-D-glucosamine 6-phosphate <-> N-Acetyl-D-glucosamine 1-phosphate in the cytosol. Phosphoacetylglucosamine mutase (EC 5.4.2.3), no gene assigned.
Subsystem: Aminosugars metabolism

- Crotonoyl-CoA + H+ + NADH -> Butanoyl-CoA + NAD+ in the cytosol. Acyl-CoA dehydrogenase (butanoyl-CoA) (EC 1.3.99.2), encoded by HMPREF9449_RS10045 [WP_009137147_1] or HMPREF9449_RS10285 [WP_009137192_1].
- H+ + Trans-Hex-2-enoyl-CoA + NADH -> Hexanoyl-CoA (n-C6:0CoA) + NAD+ in the cytosol. Acyl-CoA dehydrogenase (hexanoyl-CoA) (EC 1.3.1.44), encoded by HMPREF9449_RS10045 [WP_009137147_1] or HMPREF9449_RS10285 [WP_009137192_1].
Subsystem: Fatty Acid Degradation

- DAMP + DATP <-> 2 DADP in the cytosol. Adenylate kinase (d form), encoded by HMPREF9449_RS03820 [WP_009135913_1].
- ATP + H+ + Sulfate -> Adenosine 5'-phosphosulfate + Diphosphate in the cytosol. Sulfate adenylyltransferase (EC 2.7.7.4), encoded by cysN [WP_009135944_1] and cysD [WP_009135945_1].
Subsystem: Nucleotides

- 5-amino-1-(5-phospho-D-ribosyl)imidazole + H2O -> 4-Amino-5-hydroxymethyl-2-methylpyrimidine + Glycolaldehyde + 0.5 O2 + Phosphate in the cytosol. 4 amino 5 hydroxymethyl 2 methylpyrimidine synthetase, encoded by thiC [WP_009136004_1].
- Dethiobiotin + 2 Sulfur -> Biotin + H+ + Hydrogen sulfide in the cytosol. Biotin synthase (EC 2.8.1.6), encoded by bioB [WP_009136122_1].
Subsystem: Coenzymes and prosthetic groups

- 5-amino-1-(5-phospho-D-ribosyl)imidazole + CO2 <-> 5-amino-1-(5-phospho-D-ribosyl)imidazole-4-carboxylate + H+ in the cytosol. Phosphoribosylaminoimidazole carboxylase (EC 4.1.1.21), no gene assigned.
Subsystem: IMP Biosynthesis

- D-Glyceraldehyde + H+ + NADPH -> Glycerol + NADP+ in the cytosol. Alcohol dehydrogenase  glycerol  NADP (EC 1.1.1.72), encoded by HMPREF9449_RS00360 [WP_009135226_1] or HMPREF9449_RS09560 [WP_009137056_1].
- D-Glyceraldehyde + H2O + NAD+ -> (R)-Glycerate + 2 H+ + NADH in the cytosol. D-Glyceraldehyde dehydrogenase (EC 1.2.1.3), encoded by HMPREF9449_RS03475 [WP_009135845_1].
Subsystem: Glycerolipid metabolism

- H2O + NAD+ + Indole 3 acetaldehyde -> 2 H+ + NADH + Indole 3 acetate in the cytosol. Aldehyde dehydrogenase (indole-3-acetaldehyde, NAD) (EC 1.2.1.3), encoded by HMPREF9449_RS03475 [WP_009135845_1].
Subsystem: Tryptophan metabolism

- Allantoin [extracellular space] + H+ [extracellular space] <-> Allantoin [cytosol] + H+ [cytosol]. Allantoin transport in via proton symport, no gene assigned.
Subsystem: Purine metabolism

- 199 H2O + Amylose (n=300 repeat units, alpha-1,4-glc) -> 100 D-Glucose + 100 Maltose in the extracellular space. Amylose hydrolysis by alpha-1,4-amylase, encoded by HMPREF9449_RS14165 [WP_009137957_1].
Subsystem: Starch metabolism

- Adenosine 5'-phosphosulfate + Reduced thioredoxin -> AMP + 2 H+ + Sulfite + Oxidized thioredoxin in the cytosol. Adenosine 5'-phosphosulfate reductase; (EC 1.8.4.10), encoded by WP_009137690.1.
Subsystem: Sulfur metabolism

- L-Arginine + H2O -> Ornithine + Urea in the cytosol. Arginase (EC 3.5.3.1), encoded by HMPREF9449_RS03195 [WP_009135789_1].
Subsystem: Urea cycle/amino group metabolism

- Ornithine [cytosol] + L-Arginine [extracellular space] <-> L-Arginine [cytosol] + Ornithine [extracellular space]. Arginine/ornithine antiporter, encoded by HMPREF9449_RS05850 [WP_009136320_1].
Subsystem: ARG transport

- 2 H2O + Cellulose (n=6 repeating units) -> 3 Cellobiose in the cytosol. Celluase, no gene assigned.
Subsystem: Cellulose Metabolism

- H2O + Choline sulfate -> Choline + H+ + Sulfate in the cytosol. CHOLINE-SULFATASE-RXN (EC 3.1.6.6), encoded by HMPREF9449_RS08035 [WP_050810432_1].
Subsystem: Alternate Carbon and Nitrogen source, Amines and Polyamines Metabolism

- Dihydroneopterin -> Glycolaldehyde + 2 Amino 4 hydroxy 6 hydroxymethyl 7 8 dihydropteridine in the cytosol. Dihydroneopterin aldolase, encoded by folB [WP_009137306_1] or folK [WP_009137696_1].
- Chorismate + Ammonium -> 4-amino-4-deoxychorismate + H2O in the cytosol. PABB (EC 2.6.1.85), no gene assigned.
Subsystem: Folate biosynthesis

- (S)-Dihydroorotate + Menaquinone 6 <-> Orotate + Menaquinol 6 in the cytosol. DHORD3 (EC 1.3.3.1), no gene assigned.
Subsystem: UTP/CTP de novo Synthesis

- GTP + 3 H2O -> Formate + 2 H+ + Diphosphate + 2 5 Diamino 6 hydroxy 4 5 phosphoribosylamino pyrimidine in the cytosol. GTP cyclohydrolase II, encoded by HMPREF9449_RS09400 [WP_009137023_1].
- H+ + H2O + 2 5 Diamino 6 hydroxy 4 5 phosphoribosylamino pyrimidine -> 5-Amino-6-(5'-phosphoribosylamino)uracil + Ammonium in the cytosol. Diaminohydroxyphosphoribosylaminopyrimidine deaminase, encoded by ribD [WP_009137025_1].
Subsystem: Riboflavin metabolism

- Farnesyl diphosphate + 7 Isopentenyl diphosphate -> 7 Diphosphate + All trans Decaprenyl diphosphate in the cytosol. Decaprenyl synthase (EC 2.5.1.91), encoded by HMPREF9449_RS09985 [WP_009137135_1].
- Isopentenyl diphosphate + All trans Decaprenyl diphosphate -> Diphosphate + Undecaprenyl diphosphate in the cytosol. Undecaprenyl-diphosphate synthase, encoded by HMPREF9449_RS09985 [WP_009137135_1].
Subsystem: Polyprenyl Metabolism

- NADP+ + Reduced ferredoxin <-> H+ + NADPH + Oxidized ferredoxin in the cytosol. FRDO (EC 1.18.1.2), encoded by HMPREF9449_RS13400 [WP_009137800_1] and WP_009137801.1.
- D-Lactate + Menaquinone 6 -> Pyruvate + Menaquinol 6 in the cytosol. LDH D1, encoded by HMPREF9449_RS14890 [WP_009138097_1].
Subsystem: Respiratory chain

- Glycine + H+ + Lipoylprotein -> CO2 + S Aminomethyldihydrolipoylprotein in the cytosol. Glycine-cleavage complex (EC 1.4.4.2), no gene assigned.
Subsystem: Glycine, serine and threonine metabolism

- 5,6,7,8-Tetrahydrofolate + S Aminomethyldihydrolipoylprotein -> 5,10-Methylenetetrahydrofolate + Ammonium + Dihydrolipolprotein in the cytosol. Glycine cleavage complex (EC 2.1.2.10), encoded by gcvT [WP_009136978_1] or (gcvH [WP_009135204_1] and gcvT [WP_009136978_1]).
Subsystem: One carbon pool by folate

- 3 H2O + Beta-1,3/1,4-glucan (Barley, n=4, Glc beta1->3,4 Glc) -> 4 D-Glucose in the cytosol. Glucan hydrolysis by beta-1,4- and beta-1,3 glucosidase, encoded by HMPREF9449_RS08365 [WP_009136824_1].
- 5 H2O + Beta-1,3/1,4-glucan (Barley, n=6, Glc beta1->3,4 Glc) -> 6 D-Glucose in the cytosol. Glucan hydrolysis by beta-1,4- and beta-1,3 glucosidase, encoded by HMPREF9449_RS08365 [WP_009136824_1].
Subsystem: Glucan Metabolism

- 4-Aminobutanoate [cytosol] + L-Glutamate [extracellular space] <-> L-Glutamate [cytosol] + 4-Aminobutanoate [extracellular space]. 4-aminobutyrate/glutamate antiport, encoded by HMPREF9449_RS07390 [WP_009136632_1].
Subsystem: Putative Transporters

- ATP + (R)-Glycerate -> 3-Phospho-D-glycerate + ADP + H+ in the cytosol. Glycerate kinase (EC 2.7.1.31), encoded by WP_083833153.1.
Subsystem: Glyoxylate Metabolism

- 1124 H2O + Glycogen (n=1500 repeat units) (glc alpha 1,4/6 glc) -> 750 D-Glucose + 375 Maltose in the extracellular space. Glycogen hydrolysis by samylases, encoded by HMPREF9449_RS14165 [WP_009137957_1].
Subsystem: Glycogen Metabolism

- 2 Reduced glutathione + Hydrogen peroxide -> Oxidized glutathione + 2 H2O in the cytosol. Glutathione peridoxase (EC 1.11.1.9), no gene assigned.
Subsystem: Glutathione metabolism

- Acetyl-CoA + 20 H+ + 7 Malonyl-CoA + 14 NADPH -> 7 CO2 + 8 CoA + 6 H2O + Hexadecanoate (n-C16:0) + 14 NADP+ in the cytosol. B-ketoacyl synthetase (palmitate, n-C16:0) (EC 2.3.1.85), encoded by HMPREF9449_RS09555 [WP_009137055_1] and fabF [WP_009137765_1].
Subsystem: Fatty acid elongation

- H2O + Laminaribiose -> 2 D-Glucose in the cytosol. Laminaribiase, encoded by HMPREF9449_RS08365 [WP_009136824_1].
Subsystem: Laminarine Metabolism

- GTP + H+ + D-Mannose 1-phosphate -> GDP-D-mannose + Diphosphate in the cytosol. Mannose 1 phosphate guanylyltransferase (EC 2.7.7.13), encoded by HMPREF9449_RS00485 [WP_009135254_1] or HMPREF9449_RS12905 [WP_040612001_1].
Subsystem: Fructose and mannose metabolism

- 2-C-methyl-D-erythritol 2,4-cyclodiphosphate + NADPH -> 1-hydroxy-2-methyl-2-(E)-butenyl 4-diphosphate + H2O + NADP+ in the cytosol. 2C-methyl-D-erythritol 2,4 cyclodiphosphate dehydratase, encoded by ispG [WP_009137345_1].
Subsystem: Terpenoid backbone biosynthesis

- H+ + 5,10-Methylenetetrahydrofolate + 2 NADH + Ferredoxin (oxidized form 4:2) <-> 5-Methyltetrahydrofolate + 2 NAD+ + Ferredoxin (reduced form 4:2) in the cytosol. 5,10-methylenetetrahydrofolate reductase (Ferredoxin) Electron bifurcating, no gene assigned.
Subsystem: Wood Ljungadhl Pathway

- H+ + Nicotinate + 5-Phospho-alpha-D-ribose 1-diphosphate -> Nicotinate D-ribonucleotide + Diphosphate in the cytosol. NAPRTase (EC 2.4.2.11), encoded by pncB [WP_009135287_1].
Subsystem: Nicotinate and nicotinamide metabolism

- ATP + H2O -> ADP + H+ + Phosphate in the cytosol. Nucleoside-triphosphatase (ATP) (EC 3.6.4.9), encoded by dnaK [WP_009136869_1] or ftsH [WP_040611669_1] or rsgA [WP_040612031_1].
- ATP + H2O -> ADP + H+ + Phosphate in the cytosol. ATP maintenance requirement (EC 3.6.1.15, 3.6.1.3, 3.6.1.5), spontaneous (no gene).
Subsystem: Biomass and maintenance functions

- (S)-3-Methyl-2-oxopentanoate + CoA + NAD+ -> CO2 + NADH + 2-Methylbutanoyl-CoA in the cytosol. 2-oxoisovalerate dehydrogenase (acylating; 3-methyl-2-oxopentanoate) (EC 1.2.1.25), no gene assigned.
Subsystem: Valine, leucine and isoleucine degradation

- H+ + Pyruvate + Lipoamide -> CO2 + S-Acetyldihydrolipoamide in the cytosol. Pyruvate dehydrogenase (lipoamide) (EC 1.2.4.1), encoded by lpdA [WP_009137153_1].
- CoA + S-Acetyldihydrolipoamide <-> Acetyl-CoA + Dihydrolipoamide in the cytosol. Pyruvate dehydrogenase (dihydrolipoamide) reversible (EC 2.3.1.12), no gene assigned.
Subsystem: Gluconeogenesis

- ATP + Bicarbonate + Propanoyl-CoA -> ADP + H+ + (S)-Methylmalonyl-CoA + Phosphate in the cytosol. Propionyl-CoA carboxylase (EC 6.4.1.3), encoded by HMPREF9449_RS09130 [WP_009136969_1] and HMPREF9449_RS09135 [WP_009136970_1].
Subsystem: Propanoate metabolism

- ATP + Diphosphate -> ADP + Inorganic triphosphate in the cytosol. Polyphosphate kinase, encoded by HMPREF9449_RS06060 [WP_009136362_1].
- ATP + Phosphate -> ADP + Diphosphate in the cytosol. Polyphosphate kinase, encoded by HMPREF9449_RS06060 [WP_009136362_1].
Subsystem: Respiration

- H2O + Raffinose -> D-Fructose + Melibiose in the cytosol. Raffinose hydrolyzing enzyme (EC 3.2.1.26), encoded by cobU [WP_009137863_1].
Subsystem: Raffinose Metabolism

- ATP + D-Ribulose -> ADP + H+ + D-Ribulose 5-phosphate in the cytosol. RBK Dr (EC 2.7.1.16, 2.7.1.47), no gene assigned.
Subsystem: Pentose and glucuronate interconversions

- D-Fructose 6-phosphate + UDPglucose -> H+ + Sucrose 6-phosphate + UDP in the cytosol. Sucrose phosphate synthase (EC 2.4.1.14), encoded by HMPREF9449_RS05235 [WP_009136199_1].
Subsystem: Glycogen and sucrose metabolism

- Glyoxylate + L-Serine <-> Glycine + Hydroxypyruvate in the cytosol. Serine-glyoxilate aminotransferase (EC 2.6.1.45), no gene assigned.
Subsystem: Glyoxylate and dicarboxylate metabolism

- H+ + NADPH + Succinyl-CoA <-> CoA + NADP+ + Succinic semialdehyde in the cytosol. Succinyl-coA reductase (NADPH) (EC 1.2.1.76), no gene assigned.
Subsystem: Oxidoreduction of electron transfer metabolites

- ATP [cytosol] + H2O [cytosol] + Succinate [extracellular space] -> ADP [cytosol] + H+ [cytosol] + Phosphate [cytosol] + Succinate [cytosol]. Succinate transport via ABC system, encoded by HMPREF9449_RS08000 [WP_009136751_1].
Subsystem: SUCC transport

- DTDP-L-rhamnose + NADP+ <-> DTDP-4-dehydro-6-deoxy-L-mannose + H+ + NADPH in the cytosol. DTDP-4-dehydrorhamnose reductase (EC 1.1.1.133), encoded by rfbD [WP_009135499_1].
Subsystem: Lipopolysaccharide biosynthesis

- Hydrogen peroxide + Reduced thioredoxin -> 2 H2O + Oxidized thioredoxin in the cytosol. Hydrogen peroxide reductase (thioredoxin) (EC 1.11.1.16), encoded by (trxA [WP_009135317_1] and bcp [WP_009135940_1]) or (bcp [WP_009135940_1] and HMPREF9449_RS05145 [WP_009136182_1]) or (bcp [WP_009135940_1] and trxA [WP_009137769_1]).
Subsystem: Cofactor and Prosthetic Group Metabolism

- H2O + UDP-N-acetyl-D-glucosamine -> N-Acetyl-D-mannosamine + H+ + UDP in the cytosol. UDP-N-acetyl-D-glucosamine 2-epimerase (Hydrolysis) (EC 5.1.3.7), encoded by HMPREF9449_RS04680 [WP_009136088_1] or wecB [WP_040612169_1].
Subsystem: Aminosugar metabolism

- 2 H+ + H2O + Urea -> CO2 + 2 Ammonium in the cytosol. Urease (EC 3.5.1.5), encoded by HMPREF9449_RS03605 [WP_009135870_1] and HMPREF9449_RS03610 [WP_009135871_1] and HMPREF9449_RS03615 [WP_009135872_1].
Subsystem: UREA CYCLE

- 2 H2O + Xylotriose <-> 3 D-Xylose in the cytosol. Exo-xylosidase, encoded by HMPREF9449_RS08365 [WP_009136824_1].
- H2O + Xylobiose <-> 2 D-Xylose in the cytosol. Exo-xylosidase, encoded by HMPREF9449_RS08365 [WP_009136824_1].
Subsystem: Xylan Metabolism